C_bolteae (behzadk/ParaGEM), a genome-scale metabolic model of an organism or community that the file does not name: subsystems with one or two reactions
The model file names no subsystems; reactions are grouped by the subsystem or pathway that their identifiers have in BiGG, VMH, KEGG or MetaCyc, so a group may be only a fragment of its pathway.

Aromatic Compounds Degradation, B Ketoadipate pathway
- Succinyl-CoA + 3-Oxoadipate => 3-Oxoadipyl-CoA + Succinate in the cytosol. 3-oxoadipate CoA-transferase (EC 2.8.3.6), no gene assigned.

Benzoate degradation
- CoA + 3-Oxoadipyl-CoA => Acetyl-CoA + Succinyl-CoA in the cytosol. 3-oxoadipyl-CoA thiolase (EC 2.3.1.174), encoded by EDP18947_1 or EDP19355_1.

Urea cycle and metabolism of amino groups
- 4-Aminobutanal + H2O + NADP+ => 4-Aminobutanoate + 2 H+ + NADPH in the cytosol. 4-Aminobutyraldehyde:NAD+ oxidoreductase (EC 1.2.1.3), encoded by EDP14350_1.

Tyrosine metabolism
- 5-Carboxymethyl-2-hydroxymuconate => 5-Carboxy-2-oxohept-3-enedioate in the cytosol. 5 carboxymethyl 2 hydroxymuconate delta isomerase (EC 5.3.3.10), no gene assigned.
- 2-Hydroxyhepta-2-4-dienedioate <=> 2-Oxohept-3-ene-1,7-dioate in the cytosol. 2-hydroxyhepta-2,4-diene-1,7-dioate isomerase, encoded by EDP18041_1.

Pentose and glucuronate interconversions
- 2 H2O + Alpha-L-Arabinan (3 subunits) => 3 L-Arabinose in the extracellular space. Alpha-N-arabinofuranosidase, encoded by EDP19480_1.
- ATP + D-Ribulose => ADP + H+ + D-Ribulose 5-phosphate in the cytosol. RBK Dr (EC 2.7.1.16, 2.7.1.47), encoded by EDP17436_1.

Carbohydrate Metabolism
- (S)-2-Acetolactate + H+ => CO2 + R Acetoin in the cytosol. Acetolactate decarboxylase (EC 4.1.1.5), no gene assigned.

Alternate Carbon, Butanediol Metabolism
- CoA + NAD+ + R Acetoin => Acetaldehyde + Acetyl-CoA + H+ + NADH in the cytosol. Acetoin dehydrogenase, encoded by EDP12678_1 and EDP12679_1 and EDP12680_1 and EDP15047_1.

Nucleotides
- DAMP + DATP <=> 2 DADP in the cytosol. Adenylate kinase (d form), encoded by EDP13765_1.
- CMP + CTP <=> 2 CDP in the cytosol. Adenylate kinase, no gene assigned.

Coenzymes and prosthetic groups
- 5-amino-1-(5-phospho-D-ribosyl)imidazole + H2O => 4-Amino-5-hydroxymethyl-2-methylpyrimidine + Glycolaldehyde + 0.5 O2 + Phosphate in the cytosol. 4 amino 5 hydroxymethyl 2 methylpyrimidine synthetase, no gene assigned.

Stickland Reaction
- 2-Oxoglutarate + D-Alanine <=> D-Glutamate + Pyruvate in the cytosol. D-alanine transaminase (EC 2.6.1.21), encoded by EDP18788_1.

Tryptophan metabolism
- H2O + NAD+ + Indole 3 acetaldehyde => 2 H+ + NADH + Indole 3 acetate in the cytosol. Aldehyde dehydrogenase (indole-3-acetaldehyde, NAD) (EC 1.2.1.3), no gene assigned.
- 2-Oxoglutarate + L-Tryptophan <=> L-Glutamate + Indolepyruvate in the cytosol. Tryptophan transaminase (EC 2.6.1.27), encoded by EDP12691_1 or EDP17010_1 or EDP17142_1 or EDP18559_1.

Purine metabolism
- Allantoin [extracellular space] + H+ [extracellular space] <=> Allantoin [cytosol] + H+ [cytosol]. Allantoin transport in via proton symport, encoded by EDP15086_1.
- Guanosine + H2O => Guanine + D-Ribose in the cytosol. Gnnuc (EC 3.2.2.8), no gene assigned.

ATP-driven transport
- ATP [cytosol] + H2O [cytosol] + L-Arginine [extracellular space] => ADP [cytosol] + L-Arginine [cytosol] + H+ [cytosol] + Phosphate [cytosol]. L-arginine transport via ABC system (EC 3.6.3.21), encoded by EDP18171_1 and EDP18172_1 and EDP18689_1.
- ATP [cytosol] + H2O [cytosol] + L-Threonine [extracellular space] => ADP [cytosol] + H+ [cytosol] + Phosphate [cytosol] + L-Threonine [cytosol]. L-threonine transport via ABC system, encoded by (EDP12941_1 and EDP12998_1 and EDP12999_1 and EDP13001_1 and EDP15848_1) or (EDP15844_1 and EDP15845_1 and EDP16925_1 and EDP16926_1 and EDP16927_1).

Glycine, serine and threonine metabolism
- Betaine aldehyde + H2O + NAD+ => Glycine betaine + 2 H+ + NADH in the cytosol. Betaine-aldehyde dehydrogenase (EC 1.2.1.8), no gene assigned.
- Glycine + H+ + Lipoylprotein => CO2 + S Aminomethyldihydrolipoylprotein in the cytosol. Glycine-cleavage complex (EC 1.4.4.2), encoded by (EDP12454_1 and EDP14753_1 and EDP14754_1 and EDP19508_1) or (EDP12454_1 and EDP14754_1 and EDP18182_1 and EDP19508_1).

Starch and sucrose metabolism
- H2O + Cellobiose => 2 D-Glucose in the cytosol. Beta-glucosidase (EC 3.2.1.74), encoded by EDP12848_1.
- H2O + Maltose => 2 D-Glucose in the cytosol. Alpha glucosidase (EC 3.2.1.20), encoded by EDP16915_1 or EDP17818_1.

Other function
- Choline + FAD => Betaine aldehyde + FADH2 in the cytosol. Choline dehydrogenase  FAD dependent (EC 1.1.99.1), encoded by EDP14648_1.

Folate biosynthesis
- Dihydroneopterin => Glycolaldehyde + 2 Amino 4 hydroxy 6 hydroxymethyl 7 8 dihydropteridine in the cytosol. Dihydroneopterin aldolase, encoded by EDP14762_1.
- 4-Aminobenzoate + 2 Amino 4 hydroxy 6 hydroxymethyl 7 8 dihydropteridine => Dihydropteroate + H2O in the cytosol. Dihydropteroate synthase, encoded by EDP14761_1.

Pyrimidine catabolism
- 5,6-dihydrouracil + H2O => H+ + N-Carbamoyl-beta-alanine in the cytosol. Dihydropyrimidinase (5,6-dihydrouracil) (EC 3.5.2.2), encoded by EDP17304_1 or EDP17795_1.
- 2 H+ + H2O + N-Carbamoyl-beta-alanine => Beta-Alanine + CO2 + Ammonium in the cytosol. B-ureidopropionase (EC 3.5.1.6), encoded by EDP12737_1.

Riboflavin metabolism
- GTP + 3 H2O => Formate + 2 H+ + Diphosphate + 2 5 Diamino 6 hydroxy 4 5 phosphoribosylamino pyrimidine in the cytosol. GTP cyclohydrolase II, encoded by EDP16893_1.
- H+ + H2O + 2 5 Diamino 6 hydroxy 4 5 phosphoribosylamino pyrimidine => 5-Amino-6-(5'-phosphoribosylamino)uracil + Ammonium in the cytosol. Diaminohydroxyphosphoribosylaminopyrimidine deaminase, encoded by EDP16891_1.

Polyprenyl Metabolism
- Farnesyl diphosphate + 7 Isopentenyl diphosphate => 7 Diphosphate + All trans Decaprenyl diphosphate in the cytosol. Decaprenyl synthase (EC 2.5.1.91), encoded by EDP13846_1.
- Isopentenyl diphosphate + All trans Decaprenyl diphosphate => Diphosphate + Undecaprenyl diphosphate in the cytosol. Undecaprenyl-diphosphate synthase, encoded by EDP13846_1.

Fatty Acid Degradation
- ATP + CoA + Tetradecanoate (n-C14:0) => AMP + Diphosphate + Tetradecanoyl-CoA (n-C14:0CoA) in the cytosol. Fatty acid  CoA ligase  tetradecanoate, encoded by EDP14293_1 or EDP18948_1 or EDP19348_1.
- ATP + CoA + Octadecanoate (n-C18:0) => AMP + Diphosphate + Stearyl CoA n C180CoA in the cytosol. Fatty acid  CoA ligase  octadecanoate (EC 6.2.1.3), encoded by EDP14293_1 or EDP18948_1 or EDP19348_1.

Methane metabolism
- Formate + NAD+ => CO2 + NADH in the cytosol. Formate dehydrogenase (EC 1.2.1.2), encoded by EDP13534_1 and EDP18151_1.

Wood Ljungadhl Pathway
- CO2 + H+ + Ferredoxin (reduced form 4:2) => Formate + Ferredoxin (oxidized form 4:2) in the cytosol. Formate Dehydrogenase(Ferredoxin dependent), encoded by EDP18150_1.

Teichoic acid biosynthesis
- CTP + Glycerol 3-phosphate + H+ => Diphosphate + CDPglycerol in the cytosol. Glycerol-3-phosphate cytidylyltransferase (EC 2.7.7.39), encoded by EDP13313_1 or EDP18313_1.

One carbon pool by folate
- 5,6,7,8-Tetrahydrofolate + S Aminomethyldihydrolipoylprotein => 5,10-Methylenetetrahydrofolate + Ammonium + Dihydrolipolprotein in the cytosol. Glycine cleavage complex (EC 2.1.2.10), encoded by EDP14752_1.

Putative Transporters
- D-Glucarate [extracellular space] + H+ [extracellular space] <=> D-Glucarate [cytosol] + H+ [cytosol]. D-glucarate transport via proton symport, reversible, no gene assigned.

DGLU transport
- H+ [extracellular space] + D-Glutamate [extracellular space] => D-Glutamate [cytosol] + H+ [cytosol]. D glutamate transport in via proton symport, no gene assigned.

Glyoxylate Metabolism
- ATP + (R)-Glycerate => 3-Phospho-D-glycerate + ADP + H+ in the cytosol. Glycerate kinase (EC 2.7.1.31), encoded by EDP12713_1.

Nitrite metabolism
- 2 H+ + NADH + Hydroxylamine => H2O + NAD+ + Ammonium in the cytosol. Hydroxylamine reductase (EC 1.7.99.1), encoded by EDP15876_1.
- Nitrate + Reduced thioredoxin => H2O + Nitrite + Oxidized thioredoxin in the cytosol. NTRARz, encoded by EDP19437_1.

Channel-type facilitator
- Potassium [cytosol] + H+ [extracellular space] => H+ [cytosol] + Potassium [extracellular space]. Potassium transport out via proton antiport, encoded by EDP17286_1 or EDP17287_1.

Mannan Metabolism
- H2O + Mannotriose (beta-1,4) => D-Mannose + Mannobiose (beta-1,4) in the cytosol. Mannase, encoded by EDP19485_1.
- H2O + Mannobiose (beta-1,4) => 2 D-Mannose in the cytosol. Mannase, encoded by EDP19485_1.

Mannitol Metabolism
- NAD+ + D-Mannitol => D-Fructose + H+ + NADH in the cytosol. Mannitol dehydrogenase (fructose) (EC 1.1.1.67), no gene assigned.
- NAD+ + D-Mannitol <=> H+ + D-Mannose + NADH in the cytosol. Mannitol dehydrogenase (EC 1.1.1.255), no gene assigned.

Redox Metabolism
- NADP+ + 2 Mycothiol (reduced) <=> H+ + NADPH + Mycothiol (oxidized - dimer) in the cytosol. MYCTR, no gene assigned.
- Oxidized glutathione + 2 Mycothiol (reduced) <=> 2 Reduced glutathione + Mycothiol (oxidized - dimer) in the cytosol. MYCTR2, no gene assigned.

Nicotinate and nicotinamide metabolism
- H+ + Nicotinate + 5-Phospho-alpha-D-ribose 1-diphosphate => Nicotinate D-ribonucleotide + Diphosphate in the cytosol. NAPRTase (EC 2.4.2.11), encoded by EDP13455_1.

Biomass and maintenance functions
- ATP + H2O => ADP + H+ + Phosphate in the cytosol. Nucleoside-triphosphatase (ATP) (EC 3.6.4.9), encoded by EDP15005_1 or EDP16940_1 or EDP17774_1.
- ATP + H2O => ADP + H+ + Phosphate in the cytosol. ATP maintenance requirement (EC 3.6.1.15, 3.6.1.3, 3.6.1.5), spontaneous (no gene).

Nitrate Reduction Pathway
- 5 H+ + Nitrite + 2 Ferredoxin (reduced form 4:2) => H2O + 2 Ferredoxin (oxidized form 4:2) + Hydroxylamine in the cytosol. Nitrite Reductase (hydroxylamine forming), no gene assigned.

Photorespiration/Glyoxylate Degredation
- H+ + Oxalate => CO2 + Formate in the cytosol. Oxalate decarboxylase (EC 4.1.1.2), encoded by EDP19022_1.

TCA cycle
- ATP + Bicarbonate + Pyruvate => ADP + H+ + Oxaloacetate + Phosphate in the cytosol. Pyruvate carboxylase (EC 6.4.1.1), encoded by EDP17357_1.
- NAD+ + Dihydrolipoamide => H+ + NADH + Lipoamide in the cytosol. Pyruvate dehydrogenase (dihydrolipoamide dehydrogenase) reversible (EC 1.8.1.4), encoded by EDP14756_1 or EDP15047_1 or EDP18178_1.

Gluconeogenesis
- H+ + Pyruvate + Lipoamide => CO2 + S-Acetyldihydrolipoamide in the cytosol. Pyruvate dehydrogenase (lipoamide) (EC 1.2.4.1), encoded by EDP15047_1.
- CoA + S-Acetyldihydrolipoamide <=> Acetyl-CoA + Dihydrolipoamide in the cytosol. Pyruvate dehydrogenase (dihydrolipoamide) reversible (EC 2.3.1.12), no gene assigned.

Propanoate metabolism
- ATP + Bicarbonate + Propanoyl-CoA => ADP + H+ + (S)-Methylmalonyl-CoA + Phosphate in the cytosol. Propionyl-CoA carboxylase (EC 6.4.1.3), encoded by EDP17359_1.

Respiration
- ATP + Diphosphate => ADP + Inorganic triphosphate in the cytosol. Polyphosphate kinase, encoded by EDP17975_1 or EDP18429_1.
- ATP + Phosphate => ADP + Diphosphate in the cytosol. Polyphosphate kinase, encoded by EDP18429_1.

Nucleotides and nucleic acids
- ATP + 2-(Formamido)-N1-(5-phospho-D-ribosyl)acetamidine => ADP + 5-amino-1-(5-phospho-D-ribosyl)imidazole + H+ + Phosphate in the cytosol. Phosphoribosylaminoimidazole synthetase (EC 6.3.3.1), encoded by EDP16094_1.

Pyridoxine Metabolism
- 2 Hydrogen peroxide + Pyridoxamine => 2 H2O + Ammonium + 0.5 O2 + Pyridoxal in the cytosol. Pyridoxal oxidase (EC 1.4.3.5), no gene assigned.

Raffinose Metabolism
- H2O + Raffinose => D-Fructose + Melibiose in the cytosol. Raffinose hydrolyzing enzyme (EC 3.2.1.26), encoded by EDP12786_1 or EDP15130_1 or EDP18412_1.

Alternate Carbon source
- H2O + Raffinose => D-Fructose + Melibiose in the periplasm. Raffinose hydrolase (EC 3.2.1.26), encoded by EDP18412_1.

Secondary transporters
- H+ [extracellular space] + D-Sorbitol [extracellular space] => H+ [cytosol] + D-Sorbitol [cytosol]. D sorbitol transport in via proton symport, encoded by EDP17473_1.

Cofactor Metabolism
- Isochorismate + Succinic semialdehyde => 2-Succinyl-6-hydroxy-2,4-cyclohexadiene-1-carboxylate + Pyruvate in the cytosol. SHCHCS, no gene assigned.

SUCC transport
- ATP [cytosol] + H2O [cytosol] + Succinate [extracellular space] => ADP [cytosol] + H+ [cytosol] + Phosphate [cytosol] + Succinate [cytosol]. Succinate transport via ABC system, encoded by EDP13577_1.

FUM transport
- Succinate [cytosol] + Fumarate [extracellular space] <=> Fumarate [cytosol] + Succinate [extracellular space]. Succinate:fumarate antiporter, encoded by EDP19408_1.

Lipopolysaccharide biosynthesis
- DTDP-L-rhamnose + NADP+ <=> DTDP-4-dehydro-6-deoxy-L-mannose + H+ + NADPH in the cytosol. DTDP-4-dehydrorhamnose reductase (EC 1.1.1.133), encoded by EDP14476_1.

Cofactor and Prosthetic Group Metabolism
- Hydrogen peroxide + Reduced thioredoxin => 2 H2O + Oxidized thioredoxin in the cytosol. Hydrogen peroxide reductase (thioredoxin) (EC 1.11.1.16), encoded by (EDP12471_1 and EDP17462_1) or (EDP14440_1 and EDP16855_1) or (EDP16855_1 and EDP17917_1).

Glycine, serine, alanine, and threonine metabolism
- L-Allo-threonine => Acetaldehyde + Glycine in the cytosol. L-allo-Threonine Aldolase (EC 4.1.2.5), encoded by EDP12711_1 or EDP14343_1 or EDP14751_1.
- L-Threonine => Acetaldehyde + Glycine in the cytosol. Threonine aldolase (EC 4.1.2.5), encoded by EDP12711_1 or EDP13446_1 or EDP14343_1 or EDP14751_1 or EDP18542_1.

Aminosugar metabolism
- H2O + UDP-N-acetyl-D-glucosamine => N-Acetyl-D-mannosamine + H+ + UDP in the cytosol. UDP-N-acetyl-D-glucosamine 2-epimerase (Hydrolysis) (EC 5.1.3.7), encoded by EDP18349_1.